Reactions with no subsystem in an organism or community that the file does not name
Subsystem of MAG001 (azddzasw/eletromics_project_data), a genome-scale metabolic model of an organism or community that the file does not name. It holds 155 reactions and 178 genes.

reaction | equation | compartment | EC | gene rule | PMID
FACOAL160(ISO) | ATP + CoA + fa6 -> PPi + AMP + fa6coa | cytosol | 6.2.1.3 | MAG001_12_63 or MAG001_6_95 or MAG001_15_10 | -
DNA replication | -> DNA replication | cytosol | - | MAG001_5_2 or MAG001_1_360 or (MAG001_1_417 and MAG001_10_19 and MAG001_10_65 and MAG001_5_112 and MAG001_1_143 and MAG001_10_13 and MAG001_1_220 and MAG001_10_3 and MAG001_1_142 and MAG001_10_18 and MAG001_1_447 and MAG001_3_141 and MAG001_7_81) | -
GramPositiveBiomass | 0.00719123 CoA + 0.00719123 ACP + 0.00719123 NAD + 0.00719123 NADP + 0.00719123 K+ + 0.00719123 Mg + 0.00719123 fe3 + 0.00719123 Ca2+ + 0.00719123 Cl- + 0.00719123 Co2+ + 0.00719123 Cu2+ + 0.00719123 FAD + 0.00719123 Fe2+ + 0.00719123 Mn2+ + 0.00719123 Sulfate + 0.00719123 Zn2+ + 0.00719123 Pyridoxal phosphate + 0.00719123 Riboflavin + 0.00719123 S-Adenosyl-L-methionine + 0.00719123 10-Formyltetrahydrofolate + 0.00719123 Tetrahydrofolate + 0.00719123 5-Methyltetrahydrofolate + 0.00719123 GSH + 0.00719123 Heme + 0.00719123 Siroheme + 0.00719123 Spermidine + 0.00719123 Putrescine + 0.00719123 TPP + 0.00719123 Ubiquinone-8 + 0.00719123 2-Demethylmenaquinone 8 + 0.00719123 Menaquinone 8 + 0.00719123 Calomide + 0.00719123 BIOT + 0.00719123 UDP-N-acetylglucosamine + 0.00719123 FMN + 0.0250821 Stearoylcardiolipin (B. subtilis) + 0.0250821 Phosphatidylglycerol dioctadecanoyl + 0.0250821 phosphatidylethanolamine dioctadecanoyl + 0.00309376 Stearoyllipoteichoic acid (n=24), linked, unsubstituted + 0.00309376 Stearoyllipoteichoic acid (n=24), linked, glucose substituted + 0.00309376 Stearoyllipoteichoic acid (n=24), linked, N-acetyl-D-glucosamine + 0.00309376 Stearoyllipoteichoic acid (n=24), linked, D-alanine substituted + 0.00309376 glycerol teichoic acid (n=45), linked, unsubstituted + 0.00309376 glycerol teichoic acid (n=45), linked, D-ala substituted + 0.00309376 glycerol teichoic acid (n=45), linked, glucose substituted + 0.00309376 tcam + 0.00309376 Bactoprenyl diphosphate + 0.00309376 Peptidoglycan polymer (n subunits) + 0.260637 L-Glutamate + 0.408755 Glycine + 0.267184 L-Alanine + 0.32324 L-Lysine + 0.148117 L-Aspartate + 0.193125 L-Arginine + 0.260637 L-Glutamine + 0.216448 L-Serine + 0.113338 L-Methionine + 0.0544188 L-Tryptophan + 0.175941 L-Phenylalanine + 0.110883 L-Tyrosine + 0.0568738 L-Cysteine + 0.346971 L-Leucine + 0.0818328 L-Histidine + 0.160801 L-Proline + 0.148117 L-Asparagine + 0.307282 L-Valine + 0.186579 L-Threonine + 0.270048 L-Isoleucine + 0.0134326 dATP + 0.0134326 dGTP + 0.0134326 dCTP + 0.0134326 TTP + 41.2914 ATP + 0.0423905 GTP + 0.0261167 CTP + 0.0282166 UTP + 41.257 H+ + Protein biosynthesis + DNA replication + RNA transcription -> 0.00719123 apo-ACP + 41.2498 Phosphate + 0.00719123 Dimethylbenzimidazole + 0.00719123 Cobinamide + 0.012375 Peptidoglycan polymer (n-1 subunits) + 45.3482 H2O + 0.184839 PPi + 41.257 ADP + Biomass | cytosol | - | - | -
Peptidoglycan subunit synthesis | Undecaprenyl-diphospho-N-acetylmuramoyl--N-acetylglucosamine-L-ala-D-glu-meso-2-6-diaminopimeloyl-D-ala-D-ala + Peptidoglycan polymer (n-1 subunits) <-> Bactoprenyl diphosphate + Peptidoglycan polymer (n subunits) | cytosol | - | MAG001_1_34 or MAG001_13_38 or MAG001_1_251 | -
aminopeptidase | H2O + gly-asp-L <-> Glycine + L-Aspartate | cytosol | 3.4.13.18 | MAG001_1_88 or MAG001_13_24 or MAG001_2_262 or MAG001_1_319 or MAG001_2_262 | -
Gly-Phe aminopeptidase | H2O + Gly-Phe <-> Glycine + L-Phenylalanine | cytosol | 3.4.11.2 | MAG001_1_88 or MAG001_13_24 or MAG001_2_262 or MAG001_1_319 or MAG001_2_262 | -
aminopeptidase | H2O + L-alanylglycine <-> Glycine + L-Alanine | cytosol | 3.4.13.18 | MAG001_1_88 or MAG001_13_24 or MAG001_2_262 or MAG001_1_319 or MAG001_2_262 | -
Gly-Try aminopeptidase | H2O + Gly-Tyr <-> Glycine + L-Tyrosine | cytosol | 3.4.11.2 | MAG001_1_88 or MAG001_13_24 or MAG001_2_262 or MAG001_1_319 or MAG001_2_262 | -
aminopeptidase | H2O + Gly-Gln <-> Glycine + L-Glutamine | cytosol | 3.4.13.18 | MAG001_1_88 or MAG001_13_24 or MAG001_2_262 or MAG001_1_319 or MAG001_2_262 | -
Gly-Cys aminopeptidase | H2O + Gly-Cys <-> Glycine + L-Cysteine | cytosol | 3.4.11.2 | MAG001_1_88 or MAG001_13_24 or MAG001_2_262 or MAG001_1_319 or MAG001_2_262 | -
methionyl aminopeptidase | H2O + gly-glu-L <-> L-Glutamate + Glycine | cytosol | - | MAG001_1_88 or MAG001_13_24 or MAG001_2_262 or MAG001_1_319 or MAG001_2_262 | -
10-Formyltetrahydrofolate:L-glutamate ligase (ADP-forming) | ATP + L-Glutamate + 10-Formyltetrahydrofolate -> ADP + Phosphate + H+ + 10-Formyl-THF-L-glutamate | cytosol | 6.3.2.12, 6.3.2.17 | MAG001_1_699 and MAG001_1_699 | -
methionyl aminopeptidase | H2O + ala-L-glu-L <-> L-Glutamate + L-Alanine | cytosol | - | MAG001_1_88 or MAG001_13_24 or MAG001_2_262 or MAG001_1_319 or MAG001_2_262 | -
methionyl aminopeptidase | H2O + ala-L-Thr-L <-> L-Alanine + L-Threonine | cytosol | - | MAG001_1_88 or MAG001_13_24 or MAG001_2_262 or MAG001_1_319 or MAG001_2_262 | -
aminopeptidase | H2O + Ala-Gln <-> L-Alanine + L-Glutamine | cytosol | 3.4.13.18 | MAG001_1_88 or MAG001_13_24 or MAG001_2_262 or MAG001_1_319 or MAG001_2_262 | -
aminopeptidase | H2O + ala-L-asp-L <-> L-Alanine + L-Aspartate | cytosol | 3.4.13.18 | MAG001_1_88 or MAG001_13_24 or MAG001_2_262 or MAG001_1_319 or MAG001_2_262 | -
aminopeptidase | H2O + Ala-His <-> L-Alanine + L-Histidine | cytosol | 3.4.13.18 | MAG001_1_88 or MAG001_13_24 or MAG001_2_262 or MAG001_1_319 or MAG001_2_262 | -
methionyl aminopeptidase | H2O + H+ + met-L-ala-L <-> L-Alanine + L-Methionine | cytosol | - | MAG001_1_88 or MAG001_13_24 or MAG001_2_262 or MAG001_1_319 or MAG001_2_262 | -
aminopeptidase | H2O + Gly-Met <-> Glycine + L-Methionine | cytosol | 3.4.13.18 | MAG001_1_88 or MAG001_13_24 or MAG001_2_262 or MAG001_1_319 or MAG001_2_262 | -
Gly-Leu aminopeptidase | H2O + Gly-Leu <-> Glycine + L-Leucine | cytosol | 3.4.11.2 | MAG001_1_88 or MAG001_13_24 or MAG001_2_262 or MAG001_1_319 or MAG001_2_262 | -
methionyl aminopeptidase | H2O + gly-asn-L <-> Glycine + L-Asparagine | cytosol | - | MAG001_1_88 or MAG001_13_24 or MAG001_2_262 or MAG001_1_319 or MAG001_2_262 | -
O-Succinyl-L-homoserine succinate-lyase (adding cysteine) | Succinate + H+ + Cystathionine <-> L-Cysteine + O-Succinyl-L-homoserine | cytosol | 2.5.1.48 | MAG001_12_32 | -
1-tetradecanoyl-sn-glycerol 3-phosphate O-acyltransferase (n-C14:0) | H+ + Myristoyl-ACP + 1-tetradecanoyl-sn-glycerol 3-phosphate -> ACP + 1,2-ditetradecanoyl-sn-glycerol 3-phosphate | cytosol | 2.3.1.51 | MAG001_1_157 | -
acyl-[acyl-carrier-protein] synthetase  (n-C16:1) | ATP + ACP + hexadecenoate -> PPi + AMP + 2 H+ + Hexadecenoyl-ACP | cytosol | 6.2.1.20 | MAG001_1_453 | -
laurate-[acyl-carrier-protein] ligase | ATP + ddca + ACP -> PPi + AMP + H+ + Dodecanoyl-ACP | cytosol | 6.2.1.20 | MAG001_1_453 | -
glycerol-3-phosphate acyltransferase (C12:0) | Glycerol-3-phosphate + Dodecanoyl-ACP -> ACP + 1-dodecanoyl-sn-glycerol 3-phosphate | cytosol | 2.3.1.15 | MAG001_1_453 | -
acyl-[acyl-carrier-protein] synthetase  (n-C14:1) | ATP + ACP + tetradecenoate -> PPi + AMP + 2 H+ + Tetradecenoyl-ACP | cytosol | 6.2.1.20 | MAG001_1_453 | -
glycerol-3-phosphate acyltransferase (C14:1) | 2 H+ + Glycerol-3-phosphate + Tetradecenoyl-ACP -> ACP + 1-tetradec-7-enoyl-sn-glycerol 3-phosphate | cytosol | 2.3.1.15 | MAG001_1_453 | -
CDP-diacylglycerol synthetase (n-C14:0) | CTP + 1,2-ditetradecanoyl-sn-glycerol 3-phosphate -> PPi + H+ + CDP-1,2-ditetradecanoylglycerol | cytosol | 2.7.7.41 | MAG001_1_366 | -
Phosphatidylserine syntase (n-C14:0) | L-Serine + CDP-1,2-ditetradecanoylglycerol -> CMP + 2 H+ + phosphatidylserine ditetradecanoyl | cytosol | 2.7.8.8 | MAG001_1_254 | -
Phosphatidylserine decarboxylase (n-C14:0) | 2 H+ + phosphatidylserine ditetradecanoyl -> CO2 + phosphatidylethanolamine ditetradecanoyl | cytosol | 4.1.1.65 | MAG001_1_253 | -
isohexadecanoyl-phosphatidate cytidylyltransferase | CTP + 1,2-diisohexadecanoyl-sn-glycerol 3-phosphate -> PPi + H+ + CDP-1,2-diisohexadecanoylglycerol | cytosol | 2.7.7.41 | MAG001_1_366 | -
isohexadecanoyl-CDPdiacylglycerol-serine O-phosphatidyltransferase | L-Serine + CDP-1,2-diisohexadecanoylglycerol -> CMP + 2 H+ + Diisohexadecanoylphosphatidylserine | cytosol | 2.7.8.8 | MAG001_1_254 | -
isohexadecanoyl-phosphatidylserine decarboxylase | 2 H+ + Diisohexadecanoylphosphatidylserine -> CO2 + Diisohexadecanoylphosphatidylethanolamine | cytosol | 4.1.1.65 | MAG001_1_253 | -
12-methyl-3-hydroxy-tetra-decanoyl-ACP hydro-lyase | 12-methyl-3-hydroxy-tetra-decanoyl-ACP <-> H2O + 12-methyl-trans-tetra-dec-2-enoyl-ACP | cytosol | 4.2.1.0 | MAG001_2_343 | -
CDP-diacylglycerol synthetase (n-C14:1) | CTP + 1,2-ditetradec-7-enoyl-sn-glycerol 3-phosphate -> PPi + H+ + CDP-1,2-ditetradec-7-enoylglycerol | cytosol | 2.7.7.41 | MAG001_1_366 | -
Phosphatidylserine syntase (n-C14:1) | L-Serine + CDP-1,2-ditetradec-7-enoylglycerol -> CMP + 2 H+ + phosphatidylserine ditetradec-7-enoyl | cytosol | 2.7.8.8 | MAG001_1_254 | -
Phosphatidylserine decarboxylase (n-C14:1) | 2 H+ + phosphatidylserine ditetradec-7-enoyl -> CO2 + phosphatidylethanolamine ditetradec-7-enoyl | cytosol | 4.1.1.65 | MAG001_1_253 | -
O3-acetyl-L-serine:thiosulfate 2-amino-2-carboxyethyltransferase (reducing, L-cysteine-forming) | H2S2O3 + O-Acetyl-L-serine + trdrd -> Acetate + H+ + Sulfite + L-Cysteine + trdox | cytosol | 2.5.1.47, 2.5.1.49 | MAG001_12_27 | -
citrate oxaloacetate-lyase (forming acetate from the pro-S carboxymethyl group of citrate) | Citrate <-> Acetate + Oxaloacetate | cytosol | 4.1.3.6 | MAG001_6_7 or MAG001_6_6 or MAG001_6_5 | -
sulphite reductase | 3 H2O + H2S + 3 Oxidizedferredoxin <-> 6 H+ + Sulfite + 3 Reducedferredoxin | cytosol | 1.8.7.1 | MAG001_12_29 | -
pyruvate ferredoxin oxidoreductase | CO2 + Acetyl-CoA + H+ + Reducedferredoxin <-> CoA + Pyruvate + Oxidizedferredoxin | cytosol | 1.2.7.1 | MAG001_8_76 or MAG001_19_33 or MAG001_19_34 | -
UTP:pyruvate 2-O-phosphotransferase | Pyruvate + UTP -> UDP + Phosphoenolpyruvate + H+ | cytosol | 2.7.1.40 | MAG001_5_87 | -
CTP:pyruvate 2-O-phosphotransferase | Pyruvate + CTP -> Phosphoenolpyruvate + H+ + CDP | cytosol | 2.7.1.40 | MAG001_5_87 | -
3-(indol-3-yl)pyruvate:ferredoxin oxidoreductase (decarboxylating,CoA-indole-acetylating) | CoA + Indolepyruvate + Oxidizedferredoxin <-> CO2 + S-2-(Indol-3-yl)acetyl-CoA + Reducedferredoxin | cytosol | 1.2.7.8 | MAG001_2_58 or MAG001_2_59 | -
NADH dehydrogenase (menaquinone-8 & 0 protons) | NADH + H+ + Menaquinone 8 -> NAD + Menaquinol 8 | cytosol | 1.6.5.3 | MAG001_12_14 | -
7-methyl-3-hydroxy-octanoyl-ACP hydro-lyase | 7-methyl-3-hydroxy-octanoyl-ACP <-> H2O + 7-methyl-trans-oct-2-enoyl-ACP | cytosol | 4.2.1.0 | MAG001_2_343 | -
quinone reductase | NADH + H+ + 2-Demethylmenaquinone 8 -> NAD + 2-Demethylmenaquinol 8 | cytosol | 1.6.5.2, 1.6.5.3 | MAG001_12_14 | -
NAD kinase (dTTP) | NAD + TTP -> NADP + H+ + dTDP | cytosol | 2.7.1.23 | MAG001_1_111 | -
palmitoyl-lipoteichoic acid synthesis (n=24), linked, N-acetylglucosamine substituted | 24 UDP-N-acetylglucosamine + Palmitoyllipoteichoic acid (n=24), linked, unsubstituted <-> 24 UDP + Palmitoyllipoteichoic acid (n=24), linked, N-acetyl-D-glucosamine | cytosol | 2.7.8.- | MAG001_2_300 | -
methionyl aminopeptidase | H2O + gly-pro-L -> Glycine + L-Proline | cytosol | - | MAG001_1_88 or MAG001_13_24 or MAG001_2_262 or MAG001_1_319 or MAG001_2_262 | -
FACOAL150(anteiso) | ATP + CoA + fa4 -> PPi + AMP + fa4coa | cytosol | 6.2.1.3 | MAG001_12_63 or MAG001_6_95 or MAG001_15_10 | -
isotetradecanoyl-phosphatidate cytidylyltransferase | CTP + 1,2-diisotetradecanoyl-sn-glycerol 3-phosphate -> PPi + H+ + CDP-1,2-diisotetradecanoylglycerol | cytosol | 2.7.7.41 | MAG001_1_366 | -
isotetradecanoyl-CDPdiacylglycerol-serine O-phosphatidyltransferase | L-Serine + CDP-1,2-diisotetradecanoylglycerol -> CMP + 2 H+ + Diisotetradecanoylphosphatidylserine | cytosol | 2.7.8.8 | MAG001_1_254 | -
isotetradecanoyl-phosphatidylserine decarboxylase | 2 H+ + Diisotetradecanoylphosphatidylserine -> CO2 + Diisotetradecanoylphosphatidylethanolamine | cytosol | 4.1.1.65 | MAG001_1_253 | -
lactate oxidation | L-Lactate + Ubiquinone-8 -> Pyruvate + Ubiquinol-8 | cytosol | 1.1.2.3 | MAG001_9_44 | -
anteisopentadecanoyl-lipoteichoic acid synthesis (n=24), linked, N-acetylglucosamine substituted | 24 UDP-N-acetylglucosamine + Anteisopentadecanoyllipoteichoic acid (n=24), linked, unsubstituted <-> 24 UDP + Anteisopentadecanoyllipoteichoic acid (n=24), linked, N-acetyl-D-glucosamine | cytosol | 2.7.8.- | MAG001_2_300 | -
guanylate kinase (GMP:dATP) | H+ + dATP + GMP <-> GDP + dADP | cytosol | - | MAG001_1_214 | -
6-methyl-3-hydroxy-octanoyl-ACP hydro-lyase | 6-methyl-3-hydroxy-octanoyl-ACP <-> H2O + 6-methyl-trans-oct-2-enoyl-ACP | cytosol | 4.2.1.0 | MAG001_2_343 | -
RNA transcription | -> RNA transcription | cytosol | - | (MAG001_25_8 or MAG001_25_7) and MAG001_10_21 and MAG001_1_450 and MAG001_5_1 and MAG001_13_30 and (MAG001_25_8 or MAG001_25_7) and MAG001_1_358 | -
CDP-diacylglycerol synthetase (n-C18:0) | CTP + 1,2-dioctadecanoyl-sn-glycerol 3-phosphate -> PPi + H+ + CDP-1,2-dioctadecanoylglycerol | cytosol | 2.7.7.41 | MAG001_1_366 | -
Phosphatidylserine syntase (n-C18:0) | L-Serine + CDP-1,2-dioctadecanoylglycerol -> CMP + 2 H+ + phosphatidylserine dioctadecanoyl | cytosol | 2.7.8.8 | MAG001_1_254 | -
Phosphatidylserine decarboxylase (n-C18:0) | 2 H+ + phosphatidylserine dioctadecanoyl -> CO2 + phosphatidylethanolamine dioctadecanoyl | cytosol | 4.1.1.65 | MAG001_1_253 | -
murein D,D-carboxypeptidase (murein5p4p) (periplasm) | H2O + two linked disacharide pentapeptide and tetrapeptide murein units (uncrosslinked, middle of chain) <-> D-Alanine + two linked disacharide tetrapeptide murein units (uncrosslinked, middle of chain) | cytosol | 3.4.16.4 | MAG001_3_188 or MAG001_1_147 or MAG001_1_127 | -
murein D,D-carboxypeptidase (murein5px4p) (periplasm) | H2O + two disacharide linked murein units, pentapeptide crosslinked tetrapeptide (A2pm->D-ala) (middle of chain) <-> D-Alanine + two disacharide linked murein units, tetrapeptide corsslinked tetrapeptide (A2pm->D-ala) (middle of chain) | cytosol | 3.4.16.4 | MAG001_3_188 or MAG001_1_147 or MAG001_1_127 | -
murein D,D-endopeptidase (murein4px4p) (periplasm) | H2O + two disacharide linked murein units, tetrapeptide corsslinked tetrapeptide (A2pm->D-ala) (middle of chain) <-> two linked disacharide tetrapeptide murein units (uncrosslinked, middle of chain) | cytosol | - | MAG001_3_188 or MAG001_1_147 or MAG001_1_127 | -
3-hydroxyacyl-[acyl-carrier-protein] dehydratase (n-C18:1) | (R)-3-hydroxy-cis-vacc-11-enoyl-[acyl-carrier protein] <-> H2O + trans-3-cis-11-vacceoyl-[acyl-carrier protein] | cytosol | 4.2.1.61 | MAG001_2_343 | -
CDP-diacylglycerol synthetase (n-C12:0) | CTP + 1,2-didodecanoyl-sn-glycerol 3-phosphate -> PPi + H+ + CDP-1,2-didodecanoylglycerol | cytosol | 2.7.7.41 | MAG001_1_366 | -
Phosphatidylserine syntase (n-C12:0) | L-Serine + CDP-1,2-didodecanoylglycerol -> CMP + 2 H+ + phosphatidylserine didodecanoyl | cytosol | 2.7.8.8 | MAG001_1_254 | -
Phosphatidylserine decarboxylase (n-C12:0) | 2 H+ + phosphatidylserine didodecanoyl -> CO2 + phosphatidylethanolamine didodecanoyl | cytosol | 4.1.1.65 | MAG001_1_253 | -
aminopeptidase | H2O + Ala-Leu -> L-Alanine + L-Leucine | cytosol | 3.4.13.18 | MAG001_1_88 or MAG001_13_24 or MAG001_2_262 or MAG001_1_319 or MAG001_2_262 | -
FACOAL170(anteiso) | ATP + CoA + fa12 -> PPi + AMP + fa12coa | cytosol | 6.2.1.3 | MAG001_12_63 or MAG001_6_95 or MAG001_15_10 | -
Protein biosynthesis | -> Protein biosynthesis | cytosol | - | MAG001_3_18 or MAG001_25_9 or MAG001_25_3 or (MAG001_1_64 and MAG001_3_1 and MAG001_3_136 and MAG001_5_7 and MAG001_10_66 and MAG001_25_5 and MAG001_13_5 and MAG001_1_637 and MAG001_13_20 and MAG001_13_18 and MAG001_1_373 and MAG001_5_26 and MAG001_13_15 and MAG001_1_14 and MAG001_1_11 and MAG001_13_27 and MAG001_13_37 and MAG001_1_65 and MAG001_13_9 and MAG001_1_460 and MAG001_1_13 and MAG001_13_6 and MAG001_13_1 and MAG001_18_52 and MAG001_13_36 and MAG001_13_2 and MAG001_1_700 and MAG001_1_35 and MAG001_3_76 and MAG001_13_12 and MAG001_18_53 and MAG001_10_20 and MAG001_10_71 and MAG001_1_141 and MAG001_13_4 and MAG001_18_51 and MAG001_13_14 and MAG001_1_200 and MAG001_13_21 and (MAG001_32_4 or MAG001_1_437) and MAG001_13_3 and MAG001_1_594 and MAG001_25_1 and MAG001_1_78 and MAG001_13_8 and MAG001_1_222 and MAG001_5_41 and MAG001_13_11 and MAG001_1_443 and MAG001_25_4 and MAG001_13_17 and MAG001_5_8 and MAG001_5_183 and MAG001_13_16 and MAG001_10_64 and MAG001_25_11 and MAG001_1_23 and MAG001_1_350 and MAG001_13_19 and MAG001_13_31 and MAG001_13_29 and MAG001_2_286 and MAG001_1_240 and MAG001_25_10 and MAG001_1_22 and MAG001_13_28 and MAG001_13_7 and MAG001_7_32 and MAG001_13_10 and MAG001_1_639 and MAG001_13_13) or MAG001_25_6 | -
polyphosphate kinase | ATP + Phosphate <-> ADP + PPi | cytosol | 2.7.4.1 | MAG001_16_11 | -
dTDP-6-deoxy-L-mannose:NADP+ 4-oxidoreductase | NADP + GDP-L-rhamnose <-> NADPH + H+ + GDP-4-oxo-L-rhamnose | cytosol | 1.1.1.133 | MAG001_4_31 | -
CDP-diacylglycerol synthetase (n-C16:1) | CTP + 1,2-dihexadec-9-enoyl-sn-glycerol 3-phosphate -> PPi + H+ + CDP-1,2-dihexadec-9-enoylglycerol | cytosol | 2.7.7.41 | MAG001_1_366 | -
Phosphatidylserine syntase (n-C16:1) | L-Serine + CDP-1,2-dihexadec-9-enoylglycerol -> CMP + 2 H+ + phosphatidylserine dihexadec-9-enoyl | cytosol | 2.7.8.8 | MAG001_1_254 | -
Phosphatidylserine decarboxylase (n-C16:1) | 2 H+ + phosphatidylserine dihexadec-9-enoyl -> CO2 + phosphatidylethanolamine dihexadec-9enoyl | cytosol | 4.1.1.65 | MAG001_1_253 | -
anteisopentadecanoyl-phosphatidate cytidylyltransferase | CTP + 1,2-dianteisopentadecanoyl-sn-glycerol 3-phosphate -> PPi + H+ + CDP-1,2-dianteisopentadecanoylglycerol | cytosol | 2.7.7.41 | MAG001_1_366 | -
anteisopentadecanoyl-CDPdiacylglycerol-serine O-phosphatidyltransferase | L-Serine + CDP-1,2-dianteisopentadecanoylglycerol -> CMP + 2 H+ + Dianteisopentadecanoylphosphatidylserine | cytosol | 2.7.8.8 | MAG001_1_254 | -
anteisopentadecanoyl-phosphatidylserine decarboxylase | 2 H+ + Dianteisopentadecanoylphosphatidylserine -> CO2 + Dianteisopentadecanoylphosphatidylethanolamine | cytosol | 4.1.1.65 | MAG001_1_253 | -
N-Acetyl-D-glucosamine(anhydrous)N-Acetylmuramyl-tripeptide amidase | H2O + N-Acetyl-D-glucosamine(anhydrous)N-Acetylmuramyl-tripeptide <-> L-alanine-D-glutamate-meso-2,6-diaminoheptanedioate + N-Acetyl-D-glucosamine(anhydrous)N-Acetylmuramic acid | cytosol | - | MAG001_9_103 or MAG001_20_20 or MAG001_3_237 or MAG001_13_39 or MAG001_1_346 | -
anhydrous-N-Acetylmuramyl-tripeptide amidase | H2O + 1,6-anhydrous-N-Acetylmuramyl-tripeptide <-> L-alanine-D-glutamate-meso-2,6-diaminoheptanedioate + 1,6-anhydrous-N-Acetylmuramate | cytosol | - | MAG001_9_103 or MAG001_20_20 or MAG001_3_237 or MAG001_13_39 or MAG001_1_346 | -
1,6-anhydrous-N-Acetylmuramate kinase | H2O + ATP + 1,6-anhydrous-N-Acetylmuramate -> ADP + MurNAc 6-phosphate | cytosol | - | MAG001_2_44 | -
anhydrous-N-Acetylmuramyl-tetrapeptide amidase | H2O + 1,6-anhydrous-N-Acetylmuramyl-tetrapeptide <-> L-alanine-D-glutamate-meso-2,6-diaminoheptanedioate-D-alanine + 1,6-anhydrous-N-Acetylmuramate | cytosol | - | MAG001_9_103 or MAG001_20_20 or MAG001_3_237 or MAG001_13_39 or MAG001_1_346 | -
N-Acetyl-D-glucosamine(anhydrous)N-Acetylmuramyl-tetrapeptide amidase | H2O + N-Acetyl-D-glucosamine(anhydrous)N-Acetylmuramyl-tetrapeptide <-> L-alanine-D-glutamate-meso-2,6-diaminoheptanedioate-D-alanine + N-Acetyl-D-glucosamine(anhydrous)N-Acetylmuramic acid | cytosol | - | MAG001_9_103 or MAG001_20_20 or MAG001_3_237 or MAG001_13_39 or MAG001_1_346 | -
NADH:hydrogen-peroxide oxidoreductase | NADH + H2O2 + H+ -> 2 H2O + NAD | cytosol | 1.11.1.1 | MAG001_2_13 or MAG001_2_14 | -
fatty-acid--CoA ligase (hexadecenoate), peroxisomal | ATP + CoA + hexadecenoate -> PPi + AMP + Hexadecenoyl-CoA | cytosol | - | MAG001_12_63 or MAG001_6_95 or MAG001_15_10 | -
1-Deoxy-D-xylulose kinase | ATP + 1-Deoxy-D-xylulose -> ADP + H+ + 1-deoxy-D-xylulose5-phosphate | cytosol | 2.7.1.- | MAG001_4_152 | -
3-Phospho-D-glyceroyl phosphate phosphohydrolase | H2O + 1,3-Bisphospho-D-glycerate -> Phosphate + H+ + 3-Phosphoglycerate | cytosol | 3.6.1.7 | MAG001_4_124 | -
Arbutin 6-phosphate glucohydrolase | H2O + Arbutin-6P <-> D-glucose-6-phosphate + Quinol | cytosol | 3.2.1.86 | MAG001_2_42 | -
D-glucose-6-phosphate aldose-ketose-isomerase | D-glucose-6-phosphate <-> D-fructose-6-phosphate | cytosol | 5.3.1.9 | MAG001_4_45 | -
D-mannose-6-phosphate aldose-ketose-isomerase | D-mannose-6-phosphate <-> D-fructose-6-phosphate | cytosol | 5.3.1.8 | MAG001_4_41 | -
1-octadec-7-enoyl-sn-glycerol 3-phosphate O-acyltransferase (n-C18:1) | H+ + Octadecenoyl-ACP + 1-octadec-11-enoyl-sn-glycerol 3-phosphate -> ACP + 1,2-dioctadec-11-enoyl-sn-glycerol 3-phosphate | cytosol | 2.3.1.51 | MAG001_1_157 | -
CDP-diacylglycerol synthetase (n-C18:1) | CTP + 1,2-dioctadec-11-enoyl-sn-glycerol 3-phosphate -> PPi + H+ + CDP-1,2-dioctadec-11-enoylglycerol | cytosol | 2.7.7.41 | MAG001_1_366 | -
Phosphatidylserine syntase (n-C18:1) | L-Serine + CDP-1,2-dioctadec-11-enoylglycerol -> CMP + 2 H+ + phosphatidylserine dioctadec-11-enoyl | cytosol | 2.7.8.8 | MAG001_1_254 | -
Phosphatidylserine decarboxylase (n-C18:1) | 2 H+ + phosphatidylserine dioctadec-11-enoyl -> CO2 + phosphatidylethanolamine dioctadec-11-enoyl | cytosol | 4.1.1.65 | MAG001_1_253 | -
13-methyl-3-hydroxy-tetra-decanoyl-ACP hydro-lyase | 13-methyl-3-hydroxy-tetra-decanoyl-ACP <-> H2O + 13-methyl-trans-tetra-dec-2-enoyl-ACP | cytosol | 4.2.1.0 | MAG001_2_343 | -
6-phospho-beta-glucosidase | H2O + Salicin-6P -> D-glucose-6-phosphate + Saligenin | cytosol | - | MAG001_2_42 | -
anteisoheptadecanoyl-phosphatidate cytidylyltransferase | CTP + 1,2-dianteisoheptadecanoyl-sn-glycerol 3-phosphate -> PPi + H+ + CDP-1,2-dianteisoheptadecanoylglycerol | cytosol | 2.7.7.41 | MAG001_1_366 | -
anteisoheptadecanoyl-CDPdiacylglycerol-serine O-phosphatidyltransferase | L-Serine + CDP-1,2-dianteisoheptadecanoylglycerol -> CMP + 2 H+ + Dianteisoheptadecanoylphosphatidylserine | cytosol | 2.7.8.8 | MAG001_1_254 | -
anteisoheptadecanoyl-phosphatidylserine decarboxylase | 2 H+ + Dianteisoheptadecanoylphosphatidylserine -> CO2 + Dianteisoheptadecanoylphosphatidylethanolamine | cytosol | 4.1.1.65 | MAG001_1_253 | -
3-hydroxyacyl-[acyl-carrier-protein] dehydratase (n-C18:0) | R-3-Hydroxyoctadecanoyl-acyl-carrierprotein- <-> H2O + trans-octadec-2-enoyl-[acyl-carrier protein] | cytosol | 4.2.1.61 | MAG001_2_343 | -
enoyl-[acyl-carrier-protein] reductase (NADH) (n-C18:0) | NADH + H+ + trans-octadec-2-enoyl-[acyl-carrier protein] <-> NAD + Octadecanoyl-ACP | cytosol | 1.3.1.9 | MAG001_1_456 | -
3-Oxooctodecanoyl-ACP:malonyl-[acyl-carrier-protein] C-acyltransferase (decarboxylating) | hexadecanoyl-acp + Malonyl-acyl-carrierprotein- -> CO2 + ACP + 3-Oxooctodecanoyl-ACP | cytosol | 2.3.1.0 | MAG001_1_451 | -
3-Hydroxyoctodecanoyl-ACP:NADP+ oxidoreductase | NADPH + H+ + 3-Oxooctodecanoyl-ACP <-> NADP + 3-Hydroxyoctodecanoyl-ACP | cytosol | 1.1.1.0 | MAG001_1_454 | -
trans-Octodec-2-enoyl-ACP hydro-lyase | 3-Hydroxyoctodecanoyl-ACP <-> H2O + trans-Octodec-2-enoyl-ACP | cytosol | 4.2.1.0 | MAG001_2_343 | -
isopentadecanoyl-lipoteichoic acid synthesis (n=24), linked, N-acetylglucosamine substituted | 24 UDP-N-acetylglucosamine + Isopentadecanoyllipoteichoic acid (n=24), linked, unsubstituted <-> 24 UDP + Isopentadecanoyllipoteichoic acid (n=24), linked, N-acetyl-D-glucosamine | cytosol | 2.7.8.- | MAG001_2_300 | -
L-Lactate dehydrogenase (menaquinone) | L-Lactate + Menaquinone 8 -> Pyruvate + Menaquinol 8 | cytosol | 1.1.2.3 | MAG001_9_44 | -
9-methyl-3-hydroxy-decanoyl-ACP hydro-lyase | 9-methyl-3-hydroxy-decanoyl-ACP <-> H2O + 9-methyl-trans-dec-2-enoyl-ACP | cytosol | 4.2.1.0 | MAG001_2_343 | -
FACOAL140(ISO) | ATP + CoA + fa1 -> PPi + AMP + fa1coa | cytosol | 6.2.1.3 | MAG001_12_63 or MAG001_6_95 or MAG001_15_10 | -
CDP-diacylglycerol synthetase (n-C16:0) | CTP + 1,2-dihexadecanoyl-sn-glycerol 3-phosphate -> PPi + H+ + CDP-1,2-dihexadecanoylglycerol | cytosol | 2.7.7.41 | MAG001_1_366 | -
Phosphatidylserine syntase (n-C16:0) | L-Serine + CDP-1,2-dihexadecanoylglycerol -> CMP + 2 H+ + phosphatidylserine dihexadecanoyl | cytosol | 2.7.8.8 | MAG001_1_254 | -
Phosphatidylserine decarboxylase (n-C16:0) | 2 H+ + phosphatidylserine dihexadecanoyl -> CO2 + phosphatidylethanolamine dihexadecanoyl | cytosol | 4.1.1.65 | MAG001_1_253 | -
PPTT | Isopentenyldiphosphate + pendp -> PPi + H+ + all-trans-Hexaprenyl diphosphate | cytosol | 2.5.1.-, 2.5.1.33 | MAG001_8_23 or MAG001_1_657 | -
trans-hexaprenyltranstransferase | Isopentenyldiphosphate + all-trans-Hexaprenyl diphosphate -> PPi + H+ + all-trans-Heptaprenyl diphosphate | cytosol | 2.5.1.-, 2.5.1.30 | MAG001_1_657 and MAG001_8_23 | -
Glycerone phosphate phosphohydrolase (alkaline optimum) | H2O + Glycerone-phosphate -> Phosphate + Glycerone | cytosol | 3.1.3.1, 3.1.3.2 | MAG001_3_182 | -
FACOAL170(ISO) | ATP + CoA + fa11 -> PPi + AMP + fa11coa | cytosol | 6.2.1.3 | MAG001_12_63 or MAG001_6_95 or MAG001_15_10 | -
stearoyl-lipoteichoic acid synthesis (n=24), linked, N-acetylglucosamine substituted | 24 UDP-N-acetylglucosamine + Stearoyllipoteichoic acid (n=24), linked, unsubstituted <-> 24 UDP + Stearoyllipoteichoic acid (n=24), linked, N-acetyl-D-glucosamine | cytosol | 2.7.8.- | MAG001_2_300 | -
FACOAL150(ISO) | ATP + CoA + fa3 -> PPi + AMP + fa3coa | cytosol | 6.2.1.3 | MAG001_12_63 or MAG001_6_95 or MAG001_15_10 | -
isopentadecanoyl-phosphatidate cytidylyltransferase | CTP + 1,2-diisopentadecanoyl-sn-glycerol 3-phosphate -> PPi + H+ + CDP-1,2-diisopentadecanoylglycerol | cytosol | 2.7.7.41 | MAG001_1_366 | -
isopentadecanoyl-CDPdiacylglycerol-serine O-phosphatidyltransferase | L-Serine + CDP-1,2-diisopentadecanoylglycerol -> CMP + 2 H+ + Diisopentadecanoylphosphatidylserine | cytosol | 2.7.8.8 | MAG001_1_254 | -
isopentadecanoyl-phosphatidylserine decarboxylase | 2 H+ + Diisopentadecanoylphosphatidylserine -> CO2 + Diisopentadecanoylphosphatidylethanolamine | cytosol | 4.1.1.65 | MAG001_1_253 | -
3-Hydroxy-2-methylpropanoate:NAD+ oxidoreductase | NAD + 3-Hydroxyisobutyrate <-> NADH + H+ + 3-Oxo-2-methylpropanoate | cytosol | 1.1.1.31 | MAG001_13_78 | -
isohexadecanoyl-lipoteichoic acid synthesis (n=24), linked, N-acetylglucosamine substituted | 24 UDP-N-acetylglucosamine + Isohexadecanoyllipoteichoic acid (n=24), linked, unsubstituted <-> 24 UDP + Isohexadecanoyllipoteichoic acid (n=24), linked, N-acetyl-D-glucosamine | cytosol | 2.7.8.- | MAG001_2_300 | -
murein D,D-endopeptidase (murein4px4px4p) (periplasm) | H2O + three disacharide linked murein units (tetrapeptide crosslinked tetrapeptide (A2pm->D-ala) & tetrapeptide corsslinked tetrapeptide (A2pm->D-ala)) (middle of chain) <-> three disacharide linked murein units (tetrapeptide crosslinked tetrapeptide (A2pm->D-ala), one uncrosslinked tetrapaptide) (middle of chain) | cytosol | - | MAG001_3_188 or MAG001_1_147 or MAG001_1_127 | -
glycerol-3-phosphate acyltransferase (C16:0) | 2 H+ + Glycerol-3-phosphate + Palmitoyl-ACP -> ACP + 1-hexadecanoyl-sn-glycerol 3-phosphate | cytosol | 2.3.1.15 | MAG001_1_453 | -
6-phospho-beta-D-glucosyl-(1->4)-D-glucose 6-phosphoglucohydrolase | H2O + cellobiose 6-phoshate -> D-Glucose + D-glucose-6-phosphate | cytosol | 3.2.1.86 | MAG001_2_42 | -
Amylomaltase (maltohexaose) | Maltose + Maltohexaose <-> D-Glucose + Maltoheptaose | cytosol | 2.4.1.25 | MAG001_3_175 | -
Maltodextrin phosphorylase (maltohexaose) | Phosphate + Maltohexaose <-> Glucose-1-phosphate + Maltopentaose | cytosol | - | MAG001_3_176 | -
Maltodextrin phosphorylase (maltopentaose) | Phosphate + Maltopentaose <-> Glucose-1-phosphate + Maltotetraose | cytosol | - | MAG001_3_176 | -
1,4-alpha-glucan-branching enzyme | Phosphate + Glycogen <-> Glucose-1-phosphate + glycogen(n-1) | cytosol | - | MAG001_3_176 | -
glycogen synthase (ADPGlc) | ADPglucose + glycogen(n-1) <-> ADP + Glycogen | cytosol | 2.4.1.21 | MAG001_3_177 | -
3-hydroxyacyl-[acyl-carrier-protein] dehydratase (n-C14:1) | (R)-3-hydroxy-cis-myristol-7-eoyl-[acyl-carrier protein] <-> H2O + trans-3-cis-7-myristoleoyl-[acyl-carrier protein] | cytosol | 4.2.1.61 | MAG001_2_343 | -
myristoyl-lipoteichoic acid synthesis (n=24), linked, N-acetylglucosamine substituted | 24 UDP-N-acetylglucosamine + Myristoyllipoteichoic acid (n=24), linked, unsubstituted <-> 24 UDP + Myristoyllipoteichoic acid (n=24), linked, N-acetyl-D-glucosamine | cytosol | 2.7.8.- | MAG001_2_300 | -
Cystathionine L-homocysteine-lyase (deaminating) | H2O + Cystathionine -> NH3 + Pyruvate + Homocysteine | cytosol | 4.4.1.8 | MAG001_12_34 | -
4-amino-2-methyl-5-phosphomethylpyrimidine synthetase | H2O + NAD + AIR <-> NADH + 2 Formate + 4 H+ + 4-Amino-5-phosphomethyl-2-methylpyrimidine | cytosol | - | MAG001_19_41 or MAG001_29_1 | -
Cobalt-precorrin-2 C(20)-methyltransferase | S-Adenosyl-L-methionine + 2 H+ + Cobalt-precorrin 2 <-> S-Adenosyl-homocysteine + Cobalt-precorrin 3 | cytosol | 2.1.1.151 | MAG001_7_25 | -
isoheptadecanoyl-phosphatidate cytidylyltransferase | CTP + 1,2-diisoheptadecanoyl-sn-glycerol 3-phosphate -> PPi + H+ + CDP-1,2-diisoheptadecanoylglycerol | cytosol | 2.7.7.41 | MAG001_1_366 | -
isoheptadecanoyl-CDPdiacylglycerol-serine O-phosphatidyltransferase | L-Serine + CDP-1,2-diisoheptadecanoylglycerol -> CMP + 2 H+ + Diisoheptadecanoylphosphatidylserine | cytosol | 2.7.8.8 | MAG001_1_254 | -
isoheptadecanoyl-phosphatidylserine decarboxylase | 2 H+ + Diisoheptadecanoylphosphatidylserine -> CO2 + Diisoheptadecanoylphosphatidylethanolamine | cytosol | 4.1.1.65 | MAG001_1_253 | -
isotetradecanoyl-lipoteichoic acid synthesis (n=24), linked, N-acetylglucosamine substituted | 24 UDP-N-acetylglucosamine + Isotetradecanoyllipoteichoic acid (n=24), linked, unsubstituted <-> 24 UDP + Isotetradecanoyllipoteichoic acid (n=24), linked, N-acetyl-D-glucosamine | cytosol | 2.7.8.- | MAG001_2_300 | -
polyphosphate kinase | ATP + PPi + H+ <-> ADP + Triphosphate | cytosol | 2.7.4.1 | MAG001_16_11 | -
adenylate kinase (Inorganic triphosphate) | AMP + Triphosphate <-> ADP + PPi | cytosol | - | MAG001_13_23 | -
rxn42230_c0 | 2 ATP + Reduced-Flavoproteins + 2 Cbi(II) <-> 3 H+ + 2 Triphosphate + 2 Adenosyl cobinamide + Oxidized-Flavoproteins | cytosol | 2.5.1.17 | MAG001_17_47 or MAG001_1_191 or MAG001_2_100 or MAG001_11_2 | -
fatty-acid--CoA ligase (octadecenoate) | ATP + CoA + octadecenoate -> PPi + AMP + Octadecenoyl-CoA | cytosol | - | MAG001_12_63 or MAG001_6_95 or MAG001_15_10 | -
Nucleoside triphosphate pyrophosphorylase (dttp) | H2O + TTP -> PPi + 2 H+ + dTMP | cytosol | 3.6.1.- | MAG001_3_59 | -
(S)-2-Aceto-2-hydroxybutanoate pyruvate-lyase (carboxylating) | 2-Oxobutyrate + 2-Hydroxyethyl-ThPP <-> TPP + 2-Aceto-2-hydroxybutanoate | cytosol | 2.2.1.6 | (MAG001_2_117 or MAG001_7_68) and (MAG001_7_62 or MAG001_2_116) | -
acetyl-CoA:corrinoid protein O-acetyltransferase | Acetyl-CoA + 2 H+ + Corrinoid <-> CoA + CO + Methylcorrinoid | cytosol | 2.3.1.169 | MAG001_8_12 or MAG001_3_185 | -
rxn04132 | H2O + 5-Hydroxyisourate -> CO2 + H+ + (R)-Allantoin | cytosol | - | - | -
rxn04133 | H2O + 5-Hydroxyisourate -> CO2 + H+ + Allantoin | cytosol | - | - | -
RXN-13329 | NH3 + Glyoxalate -> H2O + Iminoglycine | cytosol | - | - | -
enterobactin Fe(III) binding (spontaneous) | Enterobactin + fe3 -> Fe-enterochlin | extracellular | - | - | -
biotin-carboxyl-carrier-protein:carbon-dioxide ligase (ADP-forming) | ATP + H2CO3 + Holo-[carboxylase] -> ADP + Phosphate + H+ + Carboxybiotin-carboxyl-carrier protein | cytosol | 6.3.4.14 | MAG001_3_10 | -
Acetyl-CoA:carbon-dioxide ligase (ADP-forming) | Acetyl-CoA + Carboxybiotin-carboxyl-carrier protein -> Malonyl-CoA + Holo-[carboxylase] | cytosol | 6.4.1.2 | MAG001_1_673 and MAG001_1_673 | -

Genes: MAG001_12_63, MAG001_6_95, MAG001_15_10, MAG001_5_2, MAG001_1_360, MAG001_1_417, MAG001_10_19, MAG001_10_65, MAG001_5_112, MAG001_1_143, MAG001_10_13, MAG001_1_220, MAG001_10_3, MAG001_1_142, MAG001_10_18, MAG001_1_447, MAG001_3_141, MAG001_7_81, MAG001_1_254, MAG001_1_88, MAG001_13_24, MAG001_2_262, MAG001_1_319, MAG001_1_699, MAG001_1_157, MAG001_1_366, MAG001_2_343, MAG001_3_188, MAG001_1_147, MAG001_1_127, MAG001_3_176, MAG001_12_27, MAG001_1_453, MAG001_3_10, MAG001_12_14, MAG001_1_253, MAG001_5_87, MAG001_1_111, MAG001_2_300, MAG001_1_454, MAG001_9_44, MAG001_8_76, MAG001_19_33, MAG001_19_34, MAG001_1_657, MAG001_8_23, MAG001_1_673, MAG001_2_44, MAG001_1_214, MAG001_25_8, MAG001_25_7, MAG001_10_21, MAG001_1_450, MAG001_5_1, MAG001_13_30, MAG001_1_358, MAG001_3_177, MAG001_3_18, MAG001_25_9, MAG001_25_3, MAG001_1_64, MAG001_3_1, MAG001_3_136, MAG001_5_7, MAG001_10_66, MAG001_25_5, MAG001_13_5, MAG001_1_637, MAG001_13_20, MAG001_13_18, MAG001_1_373, MAG001_5_26, MAG001_13_15, MAG001_1_14, MAG001_1_11, MAG001_13_27, MAG001_13_37, MAG001_1_65, MAG001_13_9, MAG001_1_460, MAG001_1_13, MAG001_13_6, MAG001_13_1, MAG001_18_52, MAG001_13_36, MAG001_13_2, MAG001_1_700, MAG001_1_35, MAG001_3_76, MAG001_13_12, MAG001_18_53, MAG001_10_20, MAG001_10_71, MAG001_1_141, MAG001_13_4, MAG001_18_51, MAG001_13_14, MAG001_1_200, MAG001_13_21, MAG001_32_4, MAG001_1_437, MAG001_13_3, MAG001_1_594, MAG001_25_1, MAG001_1_78, MAG001_13_8, MAG001_1_222, MAG001_5_41, MAG001_13_11, MAG001_1_443, MAG001_25_4, MAG001_13_17, MAG001_5_8, MAG001_5_183, MAG001_13_16, MAG001_10_64, MAG001_25_11, MAG001_1_23, MAG001_1_350, MAG001_13_19, MAG001_13_31, MAG001_13_29, MAG001_2_286, MAG001_1_240, MAG001_25_10, MAG001_1_22, MAG001_13_28, MAG001_13_7, MAG001_7_32, MAG001_13_10, MAG001_1_639, MAG001_13_13, MAG001_25_6, MAG001_16_11, MAG001_4_31, MAG001_9_103, MAG001_20_20, MAG001_3_237, MAG001_13_39, MAG001_1_346, MAG001_2_13, MAG001_2_14, MAG001_4_152, MAG001_4_124, MAG001_2_42, MAG001_6_7, MAG001_6_6, MAG001_6_5, MAG001_1_451, MAG001_4_41, MAG001_12_29, MAG001_3_182, MAG001_4_45, MAG001_12_32, MAG001_13_78, MAG001_2_58, MAG001_2_59, MAG001_1_34, MAG001_13_38, MAG001_1_251, MAG001_13_23, MAG001_1_456, MAG001_12_34, MAG001_19_41, MAG001_29_1, MAG001_7_25, MAG001_3_59, MAG001_2_117, MAG001_7_68, MAG001_7_62, MAG001_2_116, MAG001_3_175, MAG001_17_47, MAG001_1_191, MAG001_2_100, MAG001_11_2, MAG001_8_12, MAG001_3_185